1265.0 (lanl/friendlyNets): Pentose phosphate pathway
Organism: Ruminococcus flavefaciens
7 reactions and 17 genes.
The model file names no subsystems; reactions are grouped by the subsystem or pathway that their identifiers have in BiGG, VMH, KEGG or MetaCyc, so a group may be only a fragment of its pathway.

1. ATP:2-dehydro-3-deoxy-D-gluconate 6-phosphotransferase, EC 2.7.1.178, 2.7.1.45
   2-keto-3-deoxygluconate + ATP => ADP + H+ + 2-Keto-3-deoxy-6-phosphogluconate  (cytosol)
   Genes: MCM1234612.1

2. 2-dehydro-3-deoxy-D-gluconate-6-phosphate D-glyceraldehyde-3-phosphate-lyase, EC 4.1.2.-, 4.1.2.14
   2-Keto-3-deoxy-6-phosphogluconate <=> Pyruvate + Glyceraldehyde3-phosphate  (cytosol)
   Genes: MCM1234611.1

3. sedoheptulose-7-phosphate:D-glyceraldehyde-3-phosphate glyceronetransferase, EC 2.2.1.2
   Glyceraldehyde3-phosphate + Sedoheptulose7-phosphate <=> D-fructose-6-phosphate + D-Erythrose4-phosphate  (cytosol)
   Genes: MCM1230121.1 or MCM1231774.1

4. Sedoheptulose-7-phosphate:D-glyceraldehyde-3-phosphate glycolaldehyde transferase, EC 2.2.1.1
   Glyceraldehyde3-phosphate + Sedoheptulose7-phosphate <=> ribose-5-phosphate + D-Xylulose5-phosphate  (cytosol)
   Genes: MCM1234816.1 or MCM1236910.1 or MCM1229498.1 or MCM1231885.1 or MCM1231884.1 or MCM1229497.1 or MCM1234815.1

5. D-ribose-5-phosphate aldose-ketose-isomerase, EC 5.3.1.6
   ribose-5-phosphate <=> D-Ribulose5-phosphate  (cytosol)
   Genes: MCM1234905.1 or MCM1229235.1

6. D-Ribulose-5-phosphate 3-epimerase, EC 5.1.3.1
   D-Ribulose5-phosphate <=> D-Xylulose5-phosphate  (cytosol)
   Genes: MCM1231296.1 or MCM1231634.1 or MCM1231876.1

7. ATP:D-ribose-5-phosphate diphosphotransferase, EC 2.7.6.1
   ATP + ribose-5-phosphate <=> AMP + H+ + PRPP  (cytosol)
   Genes: MCM1229659.1